S56_minglc_871_04-11-2021 (andreas-wagner-uzh/community-assembly-2022): Phenylalanine metabolism
Organism: an organism or community that the file does not name
9 reactions.
The model file names no subsystems; reactions are grouped by the subsystem or pathway that their identifiers have in BiGG, VMH, KEGG or MetaCyc, so a group may be only a fragment of its pathway.

1. phenylacetyl-CoA:quinone oxidoreductase
   H2O + 2 Chinone + phaccoa => 2 Quinol + Phenylglyoxylyl-CoA  (cytosol)

2. phenylglyoxylyl-CoA hydrolase
   H2O + Phenylglyoxylyl-CoA => CoA + Benzoylformate  (cytosol)

3. benzoate,NADPH:oxygen oxidoreductase (2-hydroxylating)
   NADPH + O2 + H+ + Benzoate => H2O + NADP + SALC  (cytosol)

4. L-Phenylalanine carboxy-lyase
   L-Phenylalanine => CO2 + peamn  (cytosol)

5. L-Phenylalanine,tetrahydrobiopterin:oxygen oxidoreductase
   O2 + L-Phenylalanine + Tetrahydrobiopterin => H2O + L-Tyrosine + Dihydrobiopterin  (cytosol)

6. (3S)-3-hydroxyacyl-CoA hydro-lyase
   H2O + 23dhacoa => 3hadpcoa  (cytosol)

7. (S)-3-hydroxyacyl-CoA:NAD+ oxidoreductase
   NAD + 3hadpcoa => NADH + H+ + oxadpcoa  (cytosol)

8. L-phenylalanine:NAD+ oxidoreductase (deaminating)
   H2O + NAD + L-Phenylalanine <=> NADH + NH3 + H+ + phpyr  (cytosol)

9. 3-(2-hydroxyphenyl)propanoate,NADH2:oxygen
   NADH + O2 + H+ + Melilotate => H2O + NAD + dhpppn  (cytosol)